One subsystem of iHN637_CO2 (FrekMown/chemocobra), a genome-scale metabolic model of an organism or community that the file does not name: 57 reactions and 11 genes.
The model file names no subsystems; reactions are grouped by the subsystem or pathway that their identifiers have in BiGG, VMH, KEGG or MetaCyc, so a group may be only a fragment of its pathway.

reaction | equation | compartment | EC | gene rule | PMID
Diacylglycerol kinase (n-C12:0) | 1,2-Diacyl-sn-glycerol (didodecanoyl, n-C12:0) + ATP => ADP + H+ + 1,2-didodecanoyl-sn-glycerol 3-phosphate | cytosol | - | CLJU_RS03985 | -
CDP-diacylglycerol synthetase (n-C12:0) | CTP + H+ + 1,2-didodecanoyl-sn-glycerol 3-phosphate => CDP-1,2-didodecanoylglycerol + Diphosphate | cytosol | 2.7.7.41 | CLJU_RS06465 | -
Phosphatidylglycerol synthase (n-C12:0) | CDP-1,2-didodecanoylglycerol + Glycerol 3-phosphate => CMP + H+ + Phosphatidylglycerophosphate (didodecanoyl, n-C12:0) | cytosol | 2.7.8.5 | CLJU_RS06515 | -
Phosphatidylglycerol phosphate phosphatase (n-C14:0) | H2O + Phosphatidylglycerophosphate (didodecanoyl, n-C12:0) => Phosphatidylglycerol (didodecanoyl, n-C12:0) + Phosphate | cytosol | 3.1.3.27 | - | -
Cardiolipin synthase (n-C12:0) | 2 Phosphatidylglycerol (didodecanoyl, n-C12:0) <=> Cardiolipin (tetradodecanoyl, n-C12:0) + Glycerol | cytosol | - | CLJU_RS14325 or CLJU_RS04385 | -
Cardiolipin synthase (n-C14:0) | 2 Phosphatidylglycerol (ditetradecanoyl, n-C14:0) <=> Cardiolipin (tetratetradecanoyl, n-C14:0) + Glycerol | cytosol | - | CLJU_RS14325 or CLJU_RS04385 | -
Cardiolipin synthase (n-C16:0) | 2 Phosphatidylglycerol (dihexadecanoyl, n-C16:0) <=> Cardiolipin (tetrahexadecanoyl, n-C16:0) + Glycerol | cytosol | - | CLJU_RS14325 or CLJU_RS04385 | -
Cardiolipin synthase (n-C16:1) | 2 Phosphatidylglycerol (dihexadec-9-enoyl, n-C16:1) <=> Cardiolipin (tetrahexadec-9-enoyl, n-C16:1) + Glycerol | cytosol | - | CLJU_RS14325 or CLJU_RS04385 | -
Cardiolipin synthase (n-C18:0) | 2 Phosphatidylglycerol (dioctadecanoyl, n-C18:0) <=> Cardiolipin (tetraoctadecanoyl, n-C18:0) + Glycerol | cytosol | - | CLJU_RS14325 or CLJU_RS04385 | -
Cardiolipin synthase (n-C18:1) | 2 Phosphatidylglycerol (dioctadec-11-enoyl, n-C18:1) <=> Cardiolipin (tetraoctadec-11-enoyl, n-C18:1) + Glycerol | cytosol | - | CLJU_RS04385 or CLJU_RS14325 | -
Phosphatidylserine syntase (n-C12:0) | CDP-1,2-didodecanoylglycerol + L-Serine => CMP + H+ + Phosphatidylserine (didodecanoyl, n-C12:0) | cytosol | 2.7.8.8 | CLJU_RS01425 | -
Phosphatidylserine decarboxylase (n-C12:0) | H+ + Phosphatidylserine (didodecanoyl, n-C12:0) => CO2 + Phosphatidylethanolamine (didodecanoyl, n-C12:0) | cytosol | 4.1.1.65 | CLJU_RS00340 | -
Diacylglycerol kinase (n-C14:0) | 1,2-Diacyl-sn-glycerol (ditetradecanoyl, n-C14:0) + ATP => ADP + H+ + 1,2-ditetradecanoyl-sn-glycerol 3-phosphate | cytosol | - | CLJU_RS03985 | -
CDP-diacylglycerol synthetase (n-C14:0) | CTP + H+ + 1,2-ditetradecanoyl-sn-glycerol 3-phosphate => CDP-1,2-ditetradecanoylglycerol + Diphosphate | cytosol | 2.7.7.41 | CLJU_RS06465 | -
Phosphatidylglycerol synthase (n-C14:0) | CDP-1,2-ditetradecanoylglycerol + Glycerol 3-phosphate => CMP + H+ + Phosphatidylglycerophosphate (ditetradecanoyl, n-C14:0) | cytosol | - | CLJU_RS06515 | -
Phosphatidylglycerol phosphate phosphatase (n-C14:0) | H2O + Phosphatidylglycerophosphate (ditetradecanoyl, n-C14:0) => Phosphatidylglycerol (ditetradecanoyl, n-C14:0) + Phosphate | cytosol | - | - | -
Phosphatidylserine syntase (n-C14:0) | CDP-1,2-ditetradecanoylglycerol + L-Serine => CMP + H+ + Phosphatidylserine (ditetradecanoyl, n-C14:0) | cytosol | - | CLJU_RS01425 | -
Phosphatidylserine decarboxylase (n-C14:0) | H+ + Phosphatidylserine (ditetradecanoyl, n-C14:0) => CO2 + Phosphatidylethanolamine (ditetradecanoyl, n-C14:0) | cytosol | - | CLJU_RS00340 | -
Diacylglycerol kinase (n-C16:0) | 1,2-Diacyl-sn-glycerol (dihexadecanoyl, n-C16:0) + ATP => ADP + H+ + 1,2-dihexadecanoyl-sn-glycerol 3-phosphate | cytosol | 2.7.1.107 | CLJU_RS03985 | -
CDP-diacylglycerol synthetase (n-C16:0) | CTP + H+ + 1,2-dihexadecanoyl-sn-glycerol 3-phosphate => CDP-1,2-dihexadecanoylglycerol + Diphosphate | cytosol | 2.7.7.41 | CLJU_RS06465 | -
Phosphatidylglycerol synthase (n-C16:0) | CDP-1,2-dihexadecanoylglycerol + Glycerol 3-phosphate => CMP + H+ + Phosphatidylglycerophosphate (dihexadecanoyl, n-C16:0) | cytosol | 2.7.8.5 | CLJU_RS06515 | -
Phosphatidylglycerol phosphate phosphatase (n-C16:0) | H2O + Phosphatidylglycerophosphate (dihexadecanoyl, n-C16:0) => Phosphatidylglycerol (dihexadecanoyl, n-C16:0) + Phosphate | cytosol | 3.1.3.27 | - | -
Phosphatidylserine syntase (n-C16:0) | CDP-1,2-dihexadecanoylglycerol + L-Serine => CMP + H+ + Phosphatidylserine (dihexadecanoyl, n-C16:0) | cytosol | 2.7.8.8 | CLJU_RS01425 | -
Phosphatidylserine decarboxylase (n-C16:0) | H+ + Phosphatidylserine (dihexadecanoyl, n-C16:0) => CO2 + Phosphatidylethanolamine (dihexadecanoyl, n-C16:0) | cytosol | 4.1.1.65 | CLJU_RS00340 | -
Diacylglycerol kinase (n-C16:1) | 1,2-Diacyl-sn-glycerol (dihexadec-9-enoyl, n-C16:1) + ATP => ADP + H+ + 1,2-dihexadec-9-enoyl-sn-glycerol 3-phosphate | cytosol | - | CLJU_RS03985 | -
CDP-diacylglycerol synthetase (n-C16:1) | CTP + H+ + 1,2-dihexadec-9-enoyl-sn-glycerol 3-phosphate => CDP-1,2-dihexadec-9-enoylglycerol + Diphosphate | cytosol | 2.7.7.41 | CLJU_RS06465 | -
Phosphatidylglycerol synthase (n-C16:1) | CDP-1,2-dihexadec-9-enoylglycerol + Glycerol 3-phosphate => CMP + H+ + Phosphatidylglycerophosphate (dihexadec-9-enoyl, n-C16:1) | cytosol | 2.7.8.5 | CLJU_RS06515 | -
Phosphatidylglycerol phosphate phosphatase (n-C16:1) | H2O + Phosphatidylglycerophosphate (dihexadec-9-enoyl, n-C16:1) => Phosphatidylglycerol (dihexadec-9-enoyl, n-C16:1) + Phosphate | cytosol | 3.1.3.27 | - | -
Phosphatidylserine syntase (n-C16:1) | CDP-1,2-dihexadec-9-enoylglycerol + L-Serine => CMP + H+ + Phosphatidylserine (dihexadec-9-enoyl, n-C16:1) | cytosol | 2.7.8.8 | CLJU_RS01425 | -
Phosphatidylserine decarboxylase (n-C16:1) | H+ + Phosphatidylserine (dihexadec-9-enoyl, n-C16:1) => CO2 + Phosphatidylethanolamine (dihexadec-9enoyl, n-C16:1) | cytosol | 4.1.1.65 | CLJU_RS00340 | -
Diacylglycerol kinase (n-C18:0) | 1,2-Diacyl-sn-glycerol (dioctadecanoyl, n-C18:0) + ATP => ADP + H+ + 1,2-dioctadecanoyl-sn-glycerol 3-phosphate | cytosol | - | CLJU_RS03985 | -
CDP-diacylglycerol synthetase (n-C18:0) | CTP + H+ + 1,2-dioctadecanoyl-sn-glycerol 3-phosphate => CDP-1,2-dioctadecanoylglycerol + Diphosphate | cytosol | 2.7.7.41 | CLJU_RS06465 | -
Phosphatidylglycerol synthase (n-C18:0) | CDP-1,2-dioctadecanoylglycerol + Glycerol 3-phosphate => CMP + H+ + Phosphatidylglycerophosphate (dioctadecanoyl, n-C18:0) | cytosol | 2.7.8.5 | CLJU_RS06515 | -
Phosphatidylglycerol phosphate phosphatase (n-C18:0) | H2O + Phosphatidylglycerophosphate (dioctadecanoyl, n-C18:0) => Phosphatidylglycerol (dioctadecanoyl, n-C18:0) + Phosphate | cytosol | 3.1.3.27 | - | -
Phosphatidylserine syntase (n-C18:0) | CDP-1,2-dioctadecanoylglycerol + L-Serine => CMP + H+ + Phosphatidylserine (dioctadecanoyl, n-C18:0) | cytosol | 2.7.8.8 | CLJU_RS01425 | -
Phosphatidylserine decarboxylase (n-C18:0) | H+ + Phosphatidylserine (dioctadecanoyl, n-C18:0) => CO2 + Phosphatidylethanolamine (dioctadecanoyl, n-C18:0) | cytosol | 4.1.1.65 | CLJU_RS00340 | -
Diacylglycerol kinase (n-C18:1) | 1,2-Diacyl-sn-glycerol (dioctadec-11-enoyl, n-C18:1) + ATP => ADP + H+ + 1,2-dioctadec-11-enoyl-sn-glycerol 3-phosphate | cytosol | - | CLJU_RS03985 | -
CDP-diacylglycerol synthetase (n-C18:1) | CTP + H+ + 1,2-dioctadec-11-enoyl-sn-glycerol 3-phosphate => CDP-1,2-dioctadec-11-enoylglycerol + Diphosphate | cytosol | 2.7.7.41 | CLJU_RS06465 | -
Phosphatidylglycerol synthase (n-C18:1) | CDP-1,2-dioctadec-11-enoylglycerol + Glycerol 3-phosphate => CMP + H+ + Phosphatidylglycerophosphate (dioctadec-11-enoyl, n-C18:1) | cytosol | 2.7.8.5 | CLJU_RS06515 | -
Phosphatidylglycerol phosphate phosphatase (n-C18:1) | H2O + Phosphatidylglycerophosphate (dioctadec-11-enoyl, n-C18:1) => Phosphatidylglycerol (dioctadec-11-enoyl, n-C18:1) + Phosphate | cytosol | 3.1.3.27 | - | -
Phosphatidylserine syntase (n-C18:1) | CDP-1,2-dioctadec-11-enoylglycerol + L-Serine => CMP + H+ + Phosphatidylserine (dioctadec-11-enoyl, n-C18:1) | cytosol | 2.7.8.8 | CLJU_RS01425 | -
Phosphatidylserine decarboxylase (n-C18:1) | H+ + Phosphatidylserine (dioctadec-11-enoyl, n-C18:1) => CO2 + Phosphatidylethanolamine (dioctadec-11-enoyl, n-C18:1) | cytosol | 4.1.1.65 | CLJU_RS00340 | -
Glycerophosphodiester phosphodiesterase (Glycerophosphocholine) | Sn-Glycero-3-phosphocholine + H2O => Choline + Glycerol 3-phosphate + H+ | cytosol | 3.1.4.2, 3.1.4.46 | CLJU_c21800 | -
Glycerol-3-phosphate acyltransferase (C12:0) | Dodecanoyl-ACP (n-C12:0ACP) + Glycerol 3-phosphate => 1-dodecanoyl-sn-glycerol 3-phosphate + Acyl carrier protein | cytosol | 2.3.1.15 | CLJU_RS06280 | -
1-tetradecanoyl-sn-glycerol 3-phosphate O-acyltransferase (n-C12:0) | 1-dodecanoyl-sn-glycerol 3-phosphate + Dodecanoyl-ACP (n-C12:0ACP) => Acyl carrier protein + 1,2-didodecanoyl-sn-glycerol 3-phosphate | cytosol | 2.3.1.51 | CLJU_RS19340 or CLJU_RS03245 | -
Glycerol-3-phosphate acyltransferase (C14:0) | Glycerol 3-phosphate + Myristoyl-ACP (n-C14:0ACP) => 1-tetradecanoyl-sn-glycerol 3-phosphate + Acyl carrier protein | cytosol | 2.3.1.15 | CLJU_RS06280 | -
1-tetradecanoyl-sn-glycerol 3-phosphate O-acyltransferase (n-C14:0) | 1-tetradecanoyl-sn-glycerol 3-phosphate + Myristoyl-ACP (n-C14:0ACP) => Acyl carrier protein + 1,2-ditetradecanoyl-sn-glycerol 3-phosphate | cytosol | 2.3.1.51 | CLJU_RS19340 or CLJU_RS03245 | -
Glycerol-3-phosphate acyltransferase (C16:0) | Glycerol 3-phosphate + Palmitoyl-ACP (n-C16:0ACP) => 1-hexadecanoyl-sn-glycerol 3-phosphate + Acyl carrier protein | cytosol | 2.3.1.15 | CLJU_RS06280 | -
1-hexadecanoyl-sn-glycerol 3-phosphate O-acyltransferase (n-C16:0) | 1-hexadecanoyl-sn-glycerol 3-phosphate + Palmitoyl-ACP (n-C16:0ACP) => Acyl carrier protein + 1,2-dihexadecanoyl-sn-glycerol 3-phosphate | cytosol | 2.3.1.51 | CLJU_RS19340 or CLJU_RS03245 | -
Glycerol-3-phosphate acyltransferase (C16:1) | Glycerol 3-phosphate + Cis-hexadec-9-enoyl-[acyl-carrier protein] (n-C16:1) => 1-hexadec-9-enoyl-sn-glycerol 3-phosphate + Acyl carrier protein | cytosol | 2.3.1.15 | CLJU_RS06280 | -
1-hexadec-7-enoyl-sn-glycerol 3-phosphate O-acyltransferase (n-C16:1) | 1-hexadec-9-enoyl-sn-glycerol 3-phosphate + Cis-hexadec-9-enoyl-[acyl-carrier protein] (n-C16:1) => Acyl carrier protein + 1,2-dihexadec-9-enoyl-sn-glycerol 3-phosphate | cytosol | 2.3.1.51 | CLJU_RS03245 or CLJU_RS19340 | -
Glycerol-3-phosphate acyltransferase (C18:0) | Glycerol 3-phosphate + Octadecanoyl-ACP (n-C18:0ACP) => 1-octadecanoyl-sn-glycerol 3-phosphate + Acyl carrier protein | cytosol | 2.3.1.15 | CLJU_RS06280 | -
1-octadecanoyl-sn-glycerol 3-phosphate O-acyltransferase (n-C18:0) | 1-octadecanoyl-sn-glycerol 3-phosphate + Octadecanoyl-ACP (n-C18:0ACP) => Acyl carrier protein + 1,2-dioctadecanoyl-sn-glycerol 3-phosphate | cytosol | 2.3.1.51 | CLJU_RS03245 or CLJU_RS19340 | -
Glycerol-3-phosphate acyltransferase (C18:1) | Glycerol 3-phosphate + Cis-octadec-11-enoyl-[acyl-carrier protein] (n-C18:1) => 1-octadec-11-enoyl-sn-glycerol 3-phosphate + Acyl carrier protein | cytosol | 2.3.1.15 | CLJU_RS06280 | -
1-octadec-7-enoyl-sn-glycerol 3-phosphate O-acyltransferase (n-C18:1) | 1-octadec-11-enoyl-sn-glycerol 3-phosphate + Cis-octadec-11-enoyl-[acyl-carrier protein] (n-C18:1) => Acyl carrier protein + 1,2-dioctadec-11-enoyl-sn-glycerol 3-phosphate | cytosol | 2.3.1.51 | CLJU_RS03245 or CLJU_RS19340 | -
Glycerophosphodiester phosphodiesterase (Glycerophosphoethanolamine) | Sn-Glycero-3-phosphoethanolamine + H2O => Ethanolamine + Glycerol 3-phosphate + H+ | cytosol | 3.1.4.2, 3.1.4.46 | CLJU_c21800 | -
Glycerophosphodiester phosphodiesterase (Glycerophosphoglycerol) | Glycerophosphoglycerol + H2O => Glycerol 3-phosphate + Glycerol + H+ | cytosol | 3.1.4.46 | CLJU_c21800 | -

Subsystem: Glycerophospholipid metabolism